Phosphatidylserine synthase (Phosphatidylserine synthase 1, Ptdss1, UniProt Q5PQL5) (part 2 of 2)

Organism: Rattus norvegicus

Reactions catalysed:
PC(18:3(6Z,9Z,12Z)/24:0) + L-Serine => Choline + PS(18:3(6Z,9Z,12Z)/24:0)
PC(18:3(6Z,9Z,12Z)/24:1(15Z)) + L-Serine => Choline + PS(18:3(6Z,9Z,12Z)/24:1(15Z))
PC(18:3(9Z,12Z,15Z)/18:3(9Z,12Z,15Z)) + L-Serine => Choline + PS(18:3(9Z,12Z,15Z)/18:3(9Z,12Z,15Z))
PC(18:3(9Z,12Z,15Z)/18:4(6Z,9Z,12Z,15Z)) + L-Serine => Choline + PS(18:3(9Z,12Z,15Z)/18:4(6Z,9Z,12Z,15Z))
PC(18:3(9Z,12Z,15Z)/20:0) + L-Serine => Choline + PS(18:3(9Z,12Z,15Z)/20:0)
PC(18:3(9Z,12Z,15Z)/20:1(11Z)) + L-Serine => Choline + PS(18:3(9Z,12Z,15Z)/20:1(11Z))
PC(18:3(9Z,12Z,15Z)/20:2(11Z,14Z)) + L-Serine => Choline + PS(18:3(9Z,12Z,15Z)/20:2(11Z,14Z))
PC(18:3(9Z,12Z,15Z)/20:3(5Z,8Z,11Z)) + L-Serine => Choline + PS(18:3(9Z,12Z,15Z)/20:3(5Z,8Z,11Z))
PC(18:3(9Z,12Z,15Z)/20:3(8Z,11Z,14Z)) + L-Serine => Choline + PS(18:3(9Z,12Z,15Z)/20:3(8Z,11Z,14Z))
PC(18:3(9Z,12Z,15Z)/20:4(5Z,8Z,11Z,14Z)) + L-Serine => Choline + PS(18:3(9Z,12Z,15Z)/20:4(5Z,8Z,11Z,14Z))
PC(18:3(9Z,12Z,15Z)/20:4(8Z,11Z,14Z,17Z)) + L-Serine => Choline + PS(18:3(9Z,12Z,15Z)/20:4(8Z,11Z,14Z,17Z))
PC(18:3(9Z,12Z,15Z)/20:5(5Z,8Z,11Z,14Z,17Z)) + L-Serine => Choline + PS(18:3(9Z,12Z,15Z)/20:5(5Z,8Z,11Z,14Z,17Z))
PC(18:3(9Z,12Z,15Z)/22:0) + L-Serine => Choline + PS(18:3(9Z,12Z,15Z)/22:0)
PC(18:3(9Z,12Z,15Z)/22:1(13Z)) + L-Serine => Choline + PS(18:3(9Z,12Z,15Z)/22:1(13Z))
PC(18:3(9Z,12Z,15Z)/22:2(13Z,16Z)) + L-Serine => Choline + PS(18:3(9Z,12Z,15Z)/22:2(13Z,16Z))
PC(18:3(9Z,12Z,15Z)/22:4(7Z,10Z,13Z,16Z)) + L-Serine => Choline + PS(18:3(9Z,12Z,15Z)/22:4(7Z,10Z,13Z,16Z))
PC(18:3(9Z,12Z,15Z)/22:5(4Z,7Z,10Z,13Z,16Z)) + L-Serine => Choline + PS(18:3(9Z,12Z,15Z)/22:5(4Z,7Z,10Z,13Z,16Z))
PC(18:3(9Z,12Z,15Z)/22:5(7Z,10Z,13Z,16Z,19Z)) + L-Serine => Choline + PS(18:3(9Z,12Z,15Z)/22:5(7Z,10Z,13Z,16Z,19Z))
PC(18:3(9Z,12Z,15Z)/22:6(4Z,7Z,10Z,13Z,16Z,19Z)) + L-Serine => Choline + PS(18:3(9Z,12Z,15Z)/22:6(4Z,7Z,10Z,13Z,16Z,19Z))
PC(18:3(9Z,12Z,15Z)/24:0) + L-Serine => Choline + PS(18:3(9Z,12Z,15Z)/24:0)
PC(18:3(9Z,12Z,15Z)/24:1(15Z)) + L-Serine => Choline + PS(18:3(9Z,12Z,15Z)/24:1(15Z))
PC(18:4(6Z,9Z,12Z,15Z)/18:4(6Z,9Z,12Z,15Z)) + L-Serine => Choline + PS(18:4(6Z,9Z,12Z,15Z)/18:4(6Z,9Z,12Z,15Z))
PC(18:4(6Z,9Z,12Z,15Z)/20:0) + L-Serine => Choline + PS(18:4(6Z,9Z,12Z,15Z)/20:0)
PC(18:4(6Z,9Z,12Z,15Z)/20:1(11Z)) + L-Serine => Choline + PS(18:4(6Z,9Z,12Z,15Z)/20:1(11Z))
PC(18:4(6Z,9Z,12Z,15Z)/20:2(11Z,14Z)) + L-Serine => Choline + PS(18:4(6Z,9Z,12Z,15Z)/20:2(11Z,14Z))
PC(18:4(6Z,9Z,12Z,15Z)/20:3(5Z,8Z,11Z)) + L-Serine => Choline + PS(18:4(6Z,9Z,12Z,15Z)/20:3(5Z,8Z,11Z))
PC(18:4(6Z,9Z,12Z,15Z)/20:3(8Z,11Z,14Z)) + L-Serine => Choline + PS(18:4(6Z,9Z,12Z,15Z)/20:3(8Z,11Z,14Z))
PC(18:4(6Z,9Z,12Z,15Z)/20:4(5Z,8Z,11Z,14Z)) + L-Serine => Choline + PS(18:4(6Z,9Z,12Z,15Z)/20:4(5Z,8Z,11Z,14Z))
PC(18:4(6Z,9Z,12Z,15Z)/20:4(8Z,11Z,14Z,17Z)) + L-Serine => Choline + PS(18:4(6Z,9Z,12Z,15Z)/20:4(8Z,11Z,14Z,17Z))
PC(18:4(6Z,9Z,12Z,15Z)/20:5(5Z,8Z,11Z,14Z,17Z)) + L-Serine => Choline + PS(18:4(6Z,9Z,12Z,15Z)/20:5(5Z,8Z,11Z,14Z,17Z))
PC(18:4(6Z,9Z,12Z,15Z)/22:0) + L-Serine => Choline + PS(18:4(6Z,9Z,12Z,15Z)/22:0)
PC(18:4(6Z,9Z,12Z,15Z)/22:1(13Z)) + L-Serine => Choline + PS(18:4(6Z,9Z,12Z,15Z)/22:1(13Z))
PC(18:4(6Z,9Z,12Z,15Z)/22:2(13Z,16Z)) + L-Serine => Choline + PS(18:4(6Z,9Z,12Z,15Z)/22:2(13Z,16Z))
PC(18:4(6Z,9Z,12Z,15Z)/22:4(7Z,10Z,13Z,16Z)) + L-Serine => Choline + PS(18:4(6Z,9Z,12Z,15Z)/22:4(7Z,10Z,13Z,16Z))
PC(18:4(6Z,9Z,12Z,15Z)/22:5(4Z,7Z,10Z,13Z,16Z)) + L-Serine => Choline + PS(18:4(6Z,9Z,12Z,15Z)/22:5(4Z,7Z,10Z,13Z,16Z))
PC(18:4(6Z,9Z,12Z,15Z)/22:5(7Z,10Z,13Z,16Z,19Z)) + L-Serine => Choline + PS(18:4(6Z,9Z,12Z,15Z)/22:5(7Z,10Z,13Z,16Z,19Z))
PC(18:4(6Z,9Z,12Z,15Z)/22:6(4Z,7Z,10Z,13Z,16Z,19Z)) + L-Serine => Choline + PS(18:4(6Z,9Z,12Z,15Z)/22:6(4Z,7Z,10Z,13Z,16Z,19Z))
PC(18:4(6Z,9Z,12Z,15Z)/24:0) + L-Serine => Choline + PS(18:4(6Z,9Z,12Z,15Z)/24:0)
PC(18:4(6Z,9Z,12Z,15Z)/24:1(15Z)) + L-Serine => Choline + PS(18:4(6Z,9Z,12Z,15Z)/24:1(15Z))
PC(20:0/20:0) + L-Serine => Choline + PS(20:0/20:0)
PC(20:0/20:1(11Z)) + L-Serine => Choline + PS(20:0/20:1(11Z))
PC(20:0/20:2(11Z,14Z)) + L-Serine => Choline + PS(20:0/20:2(11Z,14Z))
PC(20:0/20:3(5Z,8Z,11Z)) + L-Serine => Choline + PS(20:0/20:3(5Z,8Z,11Z))
PC(20:0/20:3(8Z,11Z,14Z)) + L-Serine => Choline + PS(20:0/20:3(8Z,11Z,14Z))
PC(20:0/20:4(5Z,8Z,11Z,14Z)) + L-Serine => Choline + PS(20:0/20:4(5Z,8Z,11Z,14Z))
PC(20:0/20:4(8Z,11Z,14Z,17Z)) + L-Serine => Choline + PS(20:0/20:4(8Z,11Z,14Z,17Z))
PC(20:0/20:5(5Z,8Z,11Z,14Z,17Z)) + L-Serine => Choline + PS(20:0/20:5(5Z,8Z,11Z,14Z,17Z))
PC(20:0/22:0) + L-Serine => Choline + PS(20:0/22:0)
PC(20:0/22:1(13Z)) + L-Serine => Choline + PS(20:0/22:1(13Z))
PC(20:0/22:2(13Z,16Z)) + L-Serine => Choline + PS(20:0/22:2(13Z,16Z))
PC(20:0/22:4(7Z,10Z,13Z,16Z)) + L-Serine => Choline + PS(20:0/22:4(7Z,10Z,13Z,16Z))
PC(20:0/22:5(4Z,7Z,10Z,13Z,16Z)) + L-Serine => Choline + PS(20:0/22:5(4Z,7Z,10Z,13Z,16Z))
PC(20:0/22:5(7Z,10Z,13Z,16Z,19Z)) + L-Serine => Choline + PS(20:0/22:5(7Z,10Z,13Z,16Z,19Z))
PC(20:0/22:6(4Z,7Z,10Z,13Z,16Z,19Z)) + L-Serine => Choline + PS(20:0/22:6(4Z,7Z,10Z,13Z,16Z,19Z))
PC(20:0/24:0) + L-Serine => Choline + PS(20:0/24:0)
PC(20:0/24:1(15Z)) + L-Serine => Choline + PS(20:0/24:1(15Z))
PC(20:1(11Z)/20:1(11Z)) + L-Serine => Choline + PS(20:1(11Z)/20:1(11Z))
PC(20:1(11Z)/20:2(11Z,14Z)) + L-Serine => Choline + PS(20:1(11Z)/20:2(11Z,14Z))
PC(20:1(11Z)/20:3(5Z,8Z,11Z)) + L-Serine => Choline + PS(20:1(11Z)/20:3(5Z,8Z,11Z))
PC(20:1(11Z)/20:3(8Z,11Z,14Z)) + L-Serine => Choline + PS(20:1(11Z)/20:3(8Z,11Z,14Z))
PC(20:1(11Z)/20:4(5Z,8Z,11Z,14Z)) + L-Serine => Choline + PS(20:1(11Z)/20:4(5Z,8Z,11Z,14Z))
PC(20:1(11Z)/20:4(8Z,11Z,14Z,17Z)) + L-Serine => Choline + PS(20:1(11Z)/20:4(8Z,11Z,14Z,17Z))
PC(20:1(11Z)/20:5(5Z,8Z,11Z,14Z,17Z)) + L-Serine => Choline + PS(20:1(11Z)/20:5(5Z,8Z,11Z,14Z,17Z))
PC(20:1(11Z)/22:0) + L-Serine => Choline + PS(20:1(11Z)/22:0)
PC(20:1(11Z)/22:1(13Z)) + L-Serine => Choline + PS(20:1(11Z)/22:1(13Z))
PC(20:1(11Z)/22:2(13Z,16Z)) + L-Serine => Choline + PS(20:1(11Z)/22:2(13Z,16Z))
PC(20:1(11Z)/22:4(7Z,10Z,13Z,16Z)) + L-Serine => Choline + PS(20:1(11Z)/22:4(7Z,10Z,13Z,16Z))
PC(20:1(11Z)/22:5(4Z,7Z,10Z,13Z,16Z)) + L-Serine => Choline + PS(20:1(11Z)/22:5(4Z,7Z,10Z,13Z,16Z))
PC(20:1(11Z)/22:5(7Z,10Z,13Z,16Z,19Z)) + L-Serine => Choline + PS(20:1(11Z)/22:5(7Z,10Z,13Z,16Z,19Z))
PC(20:1(11Z)/22:6(4Z,7Z,10Z,13Z,16Z,19Z)) + L-Serine => Choline + PS(20:1(11Z)/22:6(4Z,7Z,10Z,13Z,16Z,19Z))
PC(20:1(11Z)/24:0) + L-Serine => Choline + PS(20:1(11Z)/24:0)
PC(20:1(11Z)/24:1(15Z)) + L-Serine => Choline + PS(20:1(11Z)/24:1(15Z))
PC(20:2(11Z,14Z)/20:2(11Z,14Z)) + L-Serine => Choline + PS(20:2(11Z,14Z)/20:2(11Z,14Z))
PC(20:2(11Z,14Z)/20:3(5Z,8Z,11Z)) + L-Serine => Choline + PS(20:2(11Z,14Z)/20:3(5Z,8Z,11Z))
PC(20:2(11Z,14Z)/20:3(8Z,11Z,14Z)) + L-Serine => Choline + PS(20:2(11Z,14Z)/20:3(8Z,11Z,14Z))
PC(20:2(11Z,14Z)/20:4(5Z,8Z,11Z,14Z)) + L-Serine => Choline + PS(20:2(11Z,14Z)/20:4(5Z,8Z,11Z,14Z))
PC(20:2(11Z,14Z)/20:4(8Z,11Z,14Z,17Z)) + L-Serine => Choline + PS(20:2(11Z,14Z)/20:4(8Z,11Z,14Z,17Z))
PC(20:2(11Z,14Z)/20:5(5Z,8Z,11Z,14Z,17Z)) + L-Serine => Choline + PS(20:2(11Z,14Z)/20:5(5Z,8Z,11Z,14Z,17Z))
PC(20:2(11Z,14Z)/22:0) + L-Serine => Choline + PS(20:2(11Z,14Z)/22:0)
PC(20:2(11Z,14Z)/22:1(13Z)) + L-Serine => Choline + PS(20:2(11Z,14Z)/22:1(13Z))
PC(20:2(11Z,14Z)/22:2(13Z,16Z)) + L-Serine => Choline + PS(20:2(11Z,14Z)/22:2(13Z,16Z))
PC(20:2(11Z,14Z)/22:4(7Z,10Z,13Z,16Z)) + L-Serine => Choline + PS(20:2(11Z,14Z)/22:4(7Z,10Z,13Z,16Z))
PC(20:2(11Z,14Z)/22:5(4Z,7Z,10Z,13Z,16Z)) + L-Serine => Choline + PS(20:2(11Z,14Z)/22:5(4Z,7Z,10Z,13Z,16Z))
PC(20:2(11Z,14Z)/22:5(7Z,10Z,13Z,16Z,19Z)) + L-Serine => Choline + PS(20:2(11Z,14Z)/22:5(7Z,10Z,13Z,16Z,19Z))
PC(20:2(11Z,14Z)/22:6(4Z,7Z,10Z,13Z,16Z,19Z)) + L-Serine => Choline + PS(20:2(11Z,14Z)/22:6(4Z,7Z,10Z,13Z,16Z,19Z))
PC(20:2(11Z,14Z)/24:0) + L-Serine => Choline + PS(20:2(11Z,14Z)/24:0)
PC(20:2(11Z,14Z)/24:1(15Z)) + L-Serine => Choline + PS(20:2(11Z,14Z)/24:1(15Z))
PC(20:3(5Z,8Z,11Z)/20:3(5Z,8Z,11Z)) + L-Serine => Choline + PS(20:3(5Z,8Z,11Z)/20:3(5Z,8Z,11Z))
PC(20:3(5Z,8Z,11Z)/20:3(8Z,11Z,14Z)) + L-Serine => Choline + PS(20:3(5Z,8Z,11Z)/20:3(8Z,11Z,14Z))
PC(20:3(5Z,8Z,11Z)/20:4(5Z,8Z,11Z,14Z)) + L-Serine => Choline + PS(20:3(5Z,8Z,11Z)/20:4(5Z,8Z,11Z,14Z))
PC(20:3(5Z,8Z,11Z)/20:4(8Z,11Z,14Z,17Z)) + L-Serine => Choline + PS(20:3(5Z,8Z,11Z)/20:4(8Z,11Z,14Z,17Z))
PC(20:3(5Z,8Z,11Z)/20:5(5Z,8Z,11Z,14Z,17Z)) + L-Serine => Choline + PS(20:3(5Z,8Z,11Z)/20:5(5Z,8Z,11Z,14Z,17Z))
PC(20:3(5Z,8Z,11Z)/22:0) + L-Serine => Choline + PS(20:3(5Z,8Z,11Z)/22:0)
PC(20:3(5Z,8Z,11Z)/22:1(13Z)) + L-Serine => Choline + PS(20:3(5Z,8Z,11Z)/22:1(13Z))
PC(20:3(5Z,8Z,11Z)/22:2(13Z,16Z)) + L-Serine => Choline + PS(20:3(5Z,8Z,11Z)/22:2(13Z,16Z))
PC(20:3(5Z,8Z,11Z)/22:4(7Z,10Z,13Z,16Z)) + L-Serine => Choline + PS(20:3(5Z,8Z,11Z)/22:4(7Z,10Z,13Z,16Z))
PC(20:3(5Z,8Z,11Z)/22:5(4Z,7Z,10Z,13Z,16Z)) + L-Serine => Choline + PS(20:3(5Z,8Z,11Z)/22:5(4Z,7Z,10Z,13Z,16Z))
PC(20:3(5Z,8Z,11Z)/22:5(7Z,10Z,13Z,16Z,19Z)) + L-Serine => Choline + PS(20:3(5Z,8Z,11Z)/22:5(7Z,10Z,13Z,16Z,19Z))
PC(20:3(5Z,8Z,11Z)/22:6(4Z,7Z,10Z,13Z,16Z,19Z)) + L-Serine => Choline + PS(20:3(5Z,8Z,11Z)/22:6(4Z,7Z,10Z,13Z,16Z,19Z))
PC(20:3(5Z,8Z,11Z)/24:0) + L-Serine => Choline + PS(20:3(5Z,8Z,11Z)/24:0)
PC(20:3(5Z,8Z,11Z)/24:1(15Z)) + L-Serine => Choline + PS(20:3(5Z,8Z,11Z)/24:1(15Z))
PC(20:3(8Z,11Z,14Z)/20:3(8Z,11Z,14Z)) + L-Serine => Choline + PS(20:3(8Z,11Z,14Z)/20:3(8Z,11Z,14Z))
PC(20:3(8Z,11Z,14Z)/20:4(5Z,8Z,11Z,14Z)) + L-Serine => Choline + PS(20:3(8Z,11Z,14Z)/20:4(5Z,8Z,11Z,14Z))
PC(20:3(8Z,11Z,14Z)/20:4(8Z,11Z,14Z,17Z)) + L-Serine => Choline + PS(20:3(8Z,11Z,14Z)/20:4(8Z,11Z,14Z,17Z))
PC(20:3(8Z,11Z,14Z)/20:5(5Z,8Z,11Z,14Z,17Z)) + L-Serine => Choline + PS(20:3(8Z,11Z,14Z)/20:5(5Z,8Z,11Z,14Z,17Z))
PC(20:3(8Z,11Z,14Z)/22:0) + L-Serine => Choline + PS(20:3(8Z,11Z,14Z)/22:0)
PC(20:3(8Z,11Z,14Z)/22:1(13Z)) + L-Serine => Choline + PS(20:3(8Z,11Z,14Z)/22:1(13Z))
PC(20:3(8Z,11Z,14Z)/22:2(13Z,16Z)) + L-Serine => Choline + PS(20:3(8Z,11Z,14Z)/22:2(13Z,16Z))
PC(20:3(8Z,11Z,14Z)/22:4(7Z,10Z,13Z,16Z)) + L-Serine => Choline + PS(20:3(8Z,11Z,14Z)/22:4(7Z,10Z,13Z,16Z))
PC(20:3(8Z,11Z,14Z)/22:5(4Z,7Z,10Z,13Z,16Z)) + L-Serine => Choline + PS(20:3(8Z,11Z,14Z)/22:5(4Z,7Z,10Z,13Z,16Z))
PC(20:3(8Z,11Z,14Z)/22:5(7Z,10Z,13Z,16Z,19Z)) + L-Serine => Choline + PS(20:3(8Z,11Z,14Z)/22:5(7Z,10Z,13Z,16Z,19Z))
PC(20:3(8Z,11Z,14Z)/22:6(4Z,7Z,10Z,13Z,16Z,19Z)) + L-Serine => Choline + PS(20:3(8Z,11Z,14Z)/22:6(4Z,7Z,10Z,13Z,16Z,19Z))
PC(20:3(8Z,11Z,14Z)/24:0) + L-Serine => Choline + PS(20:3(8Z,11Z,14Z)/24:0)
PC(20:3(8Z,11Z,14Z)/24:1(15Z)) + L-Serine => Choline + PS(20:3(8Z,11Z,14Z)/24:1(15Z))
PC(20:4(5Z,8Z,11Z,14Z)/20:4(5Z,8Z,11Z,14Z)) + L-Serine => Choline + PS(20:4(5Z,8Z,11Z,14Z)/20:4(5Z,8Z,11Z,14Z))
PC(20:4(5Z,8Z,11Z,14Z)/20:4(8Z,11Z,14Z,17Z)) + L-Serine => Choline + PS(20:4(5Z,8Z,11Z,14Z)/20:4(8Z,11Z,14Z,17Z))
PC(20:4(5Z,8Z,11Z,14Z)/20:5(5Z,8Z,11Z,14Z,17Z)) + L-Serine => Choline + PS(20:4(5Z,8Z,11Z,14Z)/20:5(5Z,8Z,11Z,14Z,17Z))
PC(20:4(5Z,8Z,11Z,14Z)/22:0) + L-Serine => Choline + PS(20:4(5Z,8Z,11Z,14Z)/22:0)
PC(20:4(5Z,8Z,11Z,14Z)/22:1(13Z)) + L-Serine => Choline + PS(20:4(5Z,8Z,11Z,14Z)/22:1(13Z))
PC(20:4(5Z,8Z,11Z,14Z)/22:2(13Z,16Z)) + L-Serine => Choline + PS(20:4(5Z,8Z,11Z,14Z)/22:2(13Z,16Z))
PC(20:4(5Z,8Z,11Z,14Z)/22:4(7Z,10Z,13Z,16Z)) + L-Serine => Choline + PS(20:4(5Z,8Z,11Z,14Z)/22:4(7Z,10Z,13Z,16Z))
PC(20:4(5Z,8Z,11Z,14Z)/22:5(4Z,7Z,10Z,13Z,16Z)) + L-Serine => Choline + PS(20:4(5Z,8Z,11Z,14Z)/22:5(4Z,7Z,10Z,13Z,16Z))
PC(20:4(5Z,8Z,11Z,14Z)/22:5(7Z,10Z,13Z,16Z,19Z)) + L-Serine => Choline + PS(20:4(5Z,8Z,11Z,14Z)/22:5(7Z,10Z,13Z,16Z,19Z))
PC(20:4(5Z,8Z,11Z,14Z)/22:6(4Z,7Z,10Z,13Z,16Z,19Z)) + L-Serine => Choline + PS(20:4(5Z,8Z,11Z,14Z)/22:6(4Z,7Z,10Z,13Z,16Z,19Z))
PC(20:4(5Z,8Z,11Z,14Z)/24:0) + L-Serine => Choline + PS(20:4(5Z,8Z,11Z,14Z)/24:0)
PC(20:4(5Z,8Z,11Z,14Z)/24:1(15Z)) + L-Serine => Choline + PS(20:4(5Z,8Z,11Z,14Z)/24:1(15Z))
PC(20:4(8Z,11Z,14Z,17Z)/20:4(8Z,11Z,14Z,17Z)) + L-Serine => Choline + PS(20:4(8Z,11Z,14Z,17Z)/20:4(8Z,11Z,14Z,17Z))
PC(20:4(8Z,11Z,14Z,17Z)/20:5(5Z,8Z,11Z,14Z,17Z)) + L-Serine => Choline + PS(20:4(8Z,11Z,14Z,17Z)/20:5(5Z,8Z,11Z,14Z,17Z))
PC(20:4(8Z,11Z,14Z,17Z)/22:0) + L-Serine => Choline + PS(20:4(8Z,11Z,14Z,17Z)/22:0)
PC(20:4(8Z,11Z,14Z,17Z)/22:1(13Z)) + L-Serine => Choline + PS(20:4(8Z,11Z,14Z,17Z)/22:1(13Z))
PC(20:4(8Z,11Z,14Z,17Z)/22:2(13Z,16Z)) + L-Serine => Choline + PS(20:4(8Z,11Z,14Z,17Z)/22:2(13Z,16Z))
PC(20:4(8Z,11Z,14Z,17Z)/22:4(7Z,10Z,13Z,16Z)) + L-Serine => Choline + PS(20:4(8Z,11Z,14Z,17Z)/22:4(7Z,10Z,13Z,16Z))
PC(20:4(8Z,11Z,14Z,17Z)/22:5(4Z,7Z,10Z,13Z,16Z)) + L-Serine => Choline + PS(20:4(8Z,11Z,14Z,17Z)/22:5(4Z,7Z,10Z,13Z,16Z))
PC(20:4(8Z,11Z,14Z,17Z)/22:5(7Z,10Z,13Z,16Z,19Z)) + L-Serine => Choline + PS(20:4(8Z,11Z,14Z,17Z)/22:5(7Z,10Z,13Z,16Z,19Z))
PC(20:4(8Z,11Z,14Z,17Z)/22:6(4Z,7Z,10Z,13Z,16Z,19Z)) + L-Serine => Choline + PS(20:4(8Z,11Z,14Z,17Z)/22:6(4Z,7Z,10Z,13Z,16Z,19Z))
PC(20:4(8Z,11Z,14Z,17Z)/24:0) + L-Serine => Choline + PS(20:4(8Z,11Z,14Z,17Z)/24:0)
PC(20:4(8Z,11Z,14Z,17Z)/24:1(15Z)) + L-Serine => Choline + PS(20:4(8Z,11Z,14Z,17Z)/24:1(15Z))
PC(20:5(5Z,8Z,11Z,14Z,17Z)/20:5(5Z,8Z,11Z,14Z,17Z)) + L-Serine => Choline + PS(20:5(5Z,8Z,11Z,14Z,17Z)/20:5(5Z,8Z,11Z,14Z,17Z))
PC(20:5(5Z,8Z,11Z,14Z,17Z)/22:0) + L-Serine => Choline + PS(20:5(5Z,8Z,11Z,14Z,17Z)/22:0)
PC(20:5(5Z,8Z,11Z,14Z,17Z)/22:1(13Z)) + L-Serine => Choline + PS(20:5(5Z,8Z,11Z,14Z,17Z)/22:1(13Z))
PC(20:5(5Z,8Z,11Z,14Z,17Z)/22:2(13Z,16Z)) + L-Serine => Choline + PS(20:5(5Z,8Z,11Z,14Z,17Z)/22:2(13Z,16Z))
PC(20:5(5Z,8Z,11Z,14Z,17Z)/22:4(7Z,10Z,13Z,16Z)) + L-Serine => Choline + PS(20:5(5Z,8Z,11Z,14Z,17Z)/22:4(7Z,10Z,13Z,16Z))
PC(20:5(5Z,8Z,11Z,14Z,17Z)/22:5(4Z,7Z,10Z,13Z,16Z)) + L-Serine => Choline + PS(20:5(5Z,8Z,11Z,14Z,17Z)/22:5(4Z,7Z,10Z,13Z,16Z))
PC(20:5(5Z,8Z,11Z,14Z,17Z)/22:5(7Z,10Z,13Z,16Z,19Z)) + L-Serine => Choline + PS(20:5(5Z,8Z,11Z,14Z,17Z)/22:5(7Z,10Z,13Z,16Z,19Z))
PC(20:5(5Z,8Z,11Z,14Z,17Z)/22:6(4Z,7Z,10Z,13Z,16Z,19Z)) + L-Serine => Choline + PS(20:5(5Z,8Z,11Z,14Z,17Z)/22:6(4Z,7Z,10Z,13Z,16Z,19Z))
PC(20:5(5Z,8Z,11Z,14Z,17Z)/24:0) + L-Serine => Choline + PS(20:5(5Z,8Z,11Z,14Z,17Z)/24:0)
PC(20:5(5Z,8Z,11Z,14Z,17Z)/24:1(15Z)) + L-Serine => Choline + PS(20:5(5Z,8Z,11Z,14Z,17Z)/24:1(15Z))
PC(22:0/22:0) + L-Serine => Choline + PS(22:0/22:0)
PC(22:0/22:1(13Z)) + L-Serine => Choline + PS(22:0/22:1(13Z))
PC(22:0/22:2(13Z,16Z)) + L-Serine => Choline + PS(22:0/22:2(13Z,16Z))
PC(22:0/22:4(7Z,10Z,13Z,16Z)) + L-Serine => Choline + PS(22:0/22:4(7Z,10Z,13Z,16Z))
PC(22:0/22:5(4Z,7Z,10Z,13Z,16Z)) + L-Serine => Choline + PS(22:0/22:5(4Z,7Z,10Z,13Z,16Z))
PC(22:0/22:5(7Z,10Z,13Z,16Z,19Z)) + L-Serine => Choline + PS(22:0/22:5(7Z,10Z,13Z,16Z,19Z))
PC(22:0/22:6(4Z,7Z,10Z,13Z,16Z,19Z)) + L-Serine => Choline + PS(22:0/22:6(4Z,7Z,10Z,13Z,16Z,19Z))
PC(22:0/24:0) + L-Serine => Choline + PS(22:0/24:0)
PC(22:0/24:1(15Z)) + L-Serine => Choline + PS(22:0/24:1(15Z))
PC(22:1(13Z)/22:1(13Z)) + L-Serine => Choline + PS(22:1(13Z)/22:1(13Z))
PC(22:1(13Z)/22:2(13Z,16Z)) + L-Serine => Choline + PS(22:1(13Z)/22:2(13Z,16Z))
PC(22:1(13Z)/22:4(7Z,10Z,13Z,16Z)) + L-Serine => Choline + PS(22:1(13Z)/22:4(7Z,10Z,13Z,16Z))
PC(22:1(13Z)/22:5(4Z,7Z,10Z,13Z,16Z)) + L-Serine => Choline + PS(22:1(13Z)/22:5(4Z,7Z,10Z,13Z,16Z))
PC(22:1(13Z)/22:5(7Z,10Z,13Z,16Z,19Z)) + L-Serine => Choline + PS(22:1(13Z)/22:5(7Z,10Z,13Z,16Z,19Z))
PC(22:1(13Z)/22:6(4Z,7Z,10Z,13Z,16Z,19Z)) + L-Serine => Choline + PS(22:1(13Z)/22:6(4Z,7Z,10Z,13Z,16Z,19Z))
PC(22:1(13Z)/24:0) + L-Serine => Choline + PS(22:1(13Z)/24:0)
PC(22:1(13Z)/24:1(15Z)) + L-Serine => Choline + PS(22:1(13Z)/24:1(15Z))
PC(22:2(13Z,16Z)/22:2(13Z,16Z)) + L-Serine => Choline + PS(22:2(13Z,16Z)/22:2(13Z,16Z))
PC(22:2(13Z,16Z)/22:4(7Z,10Z,13Z,16Z)) + L-Serine => Choline + PS(22:2(13Z,16Z)/22:4(7Z,10Z,13Z,16Z))
PC(22:2(13Z,16Z)/22:5(4Z,7Z,10Z,13Z,16Z)) + L-Serine => Choline + PS(22:2(13Z,16Z)/22:5(4Z,7Z,10Z,13Z,16Z))
PC(22:2(13Z,16Z)/22:5(7Z,10Z,13Z,16Z,19Z)) + L-Serine => Choline + PS(22:2(13Z,16Z)/22:5(7Z,10Z,13Z,16Z,19Z))
PC(22:2(13Z,16Z)/22:6(4Z,7Z,10Z,13Z,16Z,19Z)) + L-Serine => Choline + PS(22:2(13Z,16Z)/22:6(4Z,7Z,10Z,13Z,16Z,19Z))
PC(22:2(13Z,16Z)/24:0) + L-Serine => Choline + PS(22:2(13Z,16Z)/24:0)
PC(22:2(13Z,16Z)/24:1(15Z)) + L-Serine => Choline + PS(22:2(13Z,16Z)/24:1(15Z))
PC(22:4(7Z,10Z,13Z,16Z)/22:4(7Z,10Z,13Z,16Z)) + L-Serine => Choline + PS(22:4(7Z,10Z,13Z,16Z)/22:4(7Z,10Z,13Z,16Z))
PC(22:4(7Z,10Z,13Z,16Z)/22:5(4Z,7Z,10Z,13Z,16Z)) + L-Serine => Choline + PS(22:4(7Z,10Z,13Z,16Z)/22:5(4Z,7Z,10Z,13Z,16Z))
PC(22:4(7Z,10Z,13Z,16Z)/22:5(7Z,10Z,13Z,16Z,19Z)) + L-Serine => Choline + PS(22:4(7Z,10Z,13Z,16Z)/22:5(7Z,10Z,13Z,16Z,19Z))
PC(22:4(7Z,10Z,13Z,16Z)/22:6(4Z,7Z,10Z,13Z,16Z,19Z)) + L-Serine => Choline + PS(22:4(7Z,10Z,13Z,16Z)/22:6(4Z,7Z,10Z,13Z,16Z,19Z))
PC(22:4(7Z,10Z,13Z,16Z)/24:0) + L-Serine => Choline + PS(22:4(7Z,10Z,13Z,16Z)/24:0)
PC(22:4(7Z,10Z,13Z,16Z)/24:1(15Z)) + L-Serine => Choline + PS(22:4(7Z,10Z,13Z,16Z)/24:1(15Z))
PC(22:5(4Z,7Z,10Z,13Z,16Z)/22:5(4Z,7Z,10Z,13Z,16Z)) + L-Serine => Choline + PS(22:5(4Z,7Z,10Z,13Z,16Z)/22:5(4Z,7Z,10Z,13Z,16Z))
PC(22:5(4Z,7Z,10Z,13Z,16Z)/22:5(7Z,10Z,13Z,16Z,19Z)) + L-Serine => Choline + PS(22:5(4Z,7Z,10Z,13Z,16Z)/22:5(7Z,10Z,13Z,16Z,19Z))
PC(22:5(4Z,7Z,10Z,13Z,16Z)/22:6(4Z,7Z,10Z,13Z,16Z,19Z)) + L-Serine => Choline + PS(22:5(4Z,7Z,10Z,13Z,16Z)/22:6(4Z,7Z,10Z,13Z,16Z,19Z))
PC(22:5(4Z,7Z,10Z,13Z,16Z)/24:0) + L-Serine => Choline + PS(22:5(4Z,7Z,10Z,13Z,16Z)/24:0)
PC(22:5(4Z,7Z,10Z,13Z,16Z)/24:1(15Z)) + L-Serine => Choline + PS(22:5(4Z,7Z,10Z,13Z,16Z)/24:1(15Z))
PC(22:5(7Z,10Z,13Z,16Z,19Z)/22:5(7Z,10Z,13Z,16Z,19Z)) + L-Serine => Choline + PS(22:5(7Z,10Z,13Z,16Z,19Z)/22:5(7Z,10Z,13Z,16Z,19Z))
PC(22:5(7Z,10Z,13Z,16Z,19Z)/22:6(4Z,7Z,10Z,13Z,16Z,19Z)) + L-Serine => Choline + PS(22:5(7Z,10Z,13Z,16Z,19Z)/22:6(4Z,7Z,10Z,13Z,16Z,19Z))
PC(22:5(7Z,10Z,13Z,16Z,19Z)/24:0) + L-Serine => Choline + PS(22:5(7Z,10Z,13Z,16Z,19Z)/24:0)
PC(22:5(7Z,10Z,13Z,16Z,19Z)/24:1(15Z)) + L-Serine => Choline + PS(22:5(7Z,10Z,13Z,16Z,19Z)/24:1(15Z))
PC(22:6(4Z,7Z,10Z,13Z,16Z,19Z)/22:6(4Z,7Z,10Z,13Z,16Z,19Z)) + L-Serine => Choline + PS(22:6(4Z,7Z,10Z,13Z,16Z,19Z)/22:6(4Z,7Z,10Z,13Z,16Z,19Z))
PC(22:6(4Z,7Z,10Z,13Z,16Z,19Z)/24:0) + L-Serine => Choline + PS(22:6(4Z,7Z,10Z,13Z,16Z,19Z)/24:0)
PC(22:6(4Z,7Z,10Z,13Z,16Z,19Z)/24:1(15Z)) + L-Serine => Choline + PS(22:6(4Z,7Z,10Z,13Z,16Z,19Z)/24:1(15Z))
PC(24:0/24:0) + L-Serine => Choline + PS(24:0/24:0)
PC(24:0/24:1(15Z)) + L-Serine => Choline + PS(24:0/24:1(15Z))
PC(24:1(15Z)/24:1(15Z)) + L-Serine => Choline + PS(24:1(15Z)/24:1(15Z))

Function:
Catalyzes a base-exchange reaction in which the polar head group of phosphatidylethanolamine (PE) or phosphatidylcholine (PC) is replaced by L-serine. In membranes, PTDSS1 catalyzes mainly the conversion of phosphatidylcholine. Also converts, in vitro and to a lesser extent, phosphatidylethanolamine (By similarity).